Organism: Bos taurus
Category: Metabolic
Propagated by homology from PW042662

Summary:
A triglyceride (TG, triacylglycerol, TAG, or triacylglyceride) is an ester derived from glycerol and three fatty acids. Triglycerides are the main constituents of body fat in humans and other animals, as well as vegetable fat. They are also present in the blood to enable the bidirectional transference of adipose fat and blood glucose from the liver, and are a major component of human skin oils. (Wikipedia) De novo biosynthesis of triglycerides is also known as the phosphatidic acid pathway, and it is mainly associated with the liver and adipose tissue. All membrane-localized enzymes are coloured dark green in the image. First, dihydroxyacetone phosphate (or glycerone phosphate) from glycolysis is used by the cytosolic enzyme glycerol-3-phosphate dehydrogenase [NAD(+)] to synthesize sn-glycerol 3-phosphate. Second, the mitochondrial outer membrane enzyme glycerol-3-phosphate acyltransferase esterifies an acyl-group to the sn-1 position of sn-glycerol 3-phosphate to form 1-acyl-sn-glycerol 3-phosphate (lysophosphatidic acid or LPA). The next three steps are localized to the endoplasmic reticulum membrane. The enzyme 1-acyl-sn-glycerol-3-phosphate acyltransferase converts LPA into phosphatidic acid (1,2-diacyl-sn-glycerol 3-phosphate) by esterifying an acyl-group to the sn-2 position of the glycerol backbone. Next, magnesium-dependent phosphatidate phosphatase catalyzes the conversion of phosphatidic acid into diacylglycerol. Last, the enzyme diacylglycerol O-acyltransferase synthesizes triacylglycerol from diacylglycerol and a fatty acyl-CoA.

Proteins:
Glycerol-3-phosphate dehydrogenase [NAD(+)], cytoplasmic (GPD1, Q5EA88)

Metabolites:
Coenzyme A; DG(i-22:0/17:0/0:0); Dihydroxyacetone phosphate; Glycerol 3-phosphate; Heptadecanoyl-CoA; Hydrogen Ion; Isodocosanoyl-CoA; LysoPA(i-22:0/0:0); NAD; NADH; PA(i-22:0/17:0); Phosphate; TG(i-22:0/17:0/16:0); Water

Reactions among these elements:
1. Dihydroxyacetone phosphate + NADH => Glycerol 3-phosphate + NAD; enzyme: Glycerol-3-phosphate dehydrogenase [NAD(+)], cytoplasmic (GPD1)
2. Isodocosanoyl-CoA + Glycerol 3-phosphate => Coenzyme A + LysoPA(i-22:0/0:0); enzyme: Glycerol-3-phosphate acyltransferase (GNPAT)
3. LysoPA(i-22:0/0:0) + Heptadecanoyl-CoA => Coenzyme A + PA(i-22:0/17:0); enzyme: 1-Acyl-sn-glycerol-3-phosphate acyltransferase (AGPAT1)
4. PA(i-22:0/17:0) + Water => DG(i-22:0/17:0/0:0) + Phosphate; enzyme: Phosphatidate phosphatase

Pathway: De Novo Triacylglycerol Biosynthesis TG(i-22:0/17:0/16:0) (PW166807)